# Arginine biosynthesis - Paenibacillus sp. FSL H7-0737
KEGG pathway paej00220
Organism: Paenibacillus sp. FSL H7-0737 (Prokaryotes > Bacteria > Bacilli > Paenibacillus)
Projected from a reference pathway through KEGG orthologs, so not all of it need apply to this organism.
Class: Metabolism > Amino acid metabolism

[Ornithine biosynthesis, glutamate => ornithine (module M00028, complete in this genome)]
1) L-Glutamate => N-Acetyl-L-glutamate. Acetyl-CoA + L-Glutamate <=> CoA + N-Acetyl-L-glutamate (R00259, EC 2.3.1.1). Catalysed by amino-acid N-acetyltransferase: H70737_23620; glutamate N-acetyltransferase / amino-acid N-acetyltransferase: H70737_28140; N-acetylglutamate synthase: H70737_10025.
2) N-Acetyl-L-glutamate => N-Acetyl-L-glutamate 5-phosphate. ATP + N-Acetyl-L-glutamate <=> ADP + N-Acetyl-L-glutamate 5-phosphate (R02649, EC 2.7.2.8). Catalysed by acetylglutamate kinase: H70737_28135.
3) N-Acetyl-L-glutamate 5-phosphate => N-Acetyl-L-glutamate 5-semialdehyde. N-Acetyl-L-glutamate 5-semialdehyde + Orthophosphate + NADP+ <=> N-Acetyl-L-glutamate 5-phosphate + NADPH + H+ (R03443, EC 1.2.1.38). Catalysed by N-acetyl-gamma-glutamyl-phosphate reductase: argC (H70737_28145).
4) N-Acetyl-L-glutamate 5-semialdehyde => N-Acetylornithine. N-Acetylornithine + 2-Oxoglutarate <=> N-Acetyl-L-glutamate 5-semialdehyde + L-Glutamate (R02283, EC 2.6.1.11). Catalysed by acetylornithine/N-succinyldiaminopimelate aminotransferase: H70737_28130.
5) N-Acetylornithine <=> L-Ornithine. N-Acetylornithine + L-Glutamate <=> L-Ornithine + N-Acetyl-L-glutamate (R02282, EC 2.3.1.35). Catalysed by glutamate N-acetyltransferase / amino-acid N-acetyltransferase: H70737_28140.

[Arginine biosynthesis, ornithine => arginine (module M00844, complete in this genome)]
1) Carbamoyl phosphate + L-Ornithine => L-Citrulline. Carbamoyl phosphate + L-Ornithine <=> Orthophosphate + L-Citrulline (R01398, EC 2.1.3.3). Catalysed by ornithine carbamoyltransferase: H70737_28125.
2) L-Citrulline + L-Aspartate => N-(L-Arginino)succinate. ATP + L-Citrulline + L-Aspartate <=> AMP + Diphosphate + N-(L-Arginino)succinate (R01954, EC 6.3.4.5). Catalysed by argininosuccinate synthase: H70737_28120.
3) N-(L-Arginino)succinate => L-Arginine + Fumarate. N-(L-Arginino)succinate <=> Fumarate + L-Arginine (R01086, EC 4.3.2.1). Catalysed by argininosuccinate lyase: H70737_28115.

[Ornithine-ammonia cycle (module M00978, partly present)]
1) Ammonia => L-Glutamine. ATP + L-Glutamate + Ammonia <=> ADP + Orthophosphate + L-Glutamine (R00253, EC 6.3.1.2). Catalysed by glutamine synthetase: H70737_16940, H70737_08300.
2) L-Glutamine => Carbamoyl phosphate. 2 ATP + L-Glutamine + HCO3- + H2O <=> 2 ADP + Orthophosphate + L-Glutamate + Carbamoyl phosphate (R00575, EC 6.3.5.5). Catalysed by carbamoyl-phosphate synthase large subunit: H70737_22990.
3) Carbamoyl phosphate => L-Citrulline. Reaction R01398 (H70737_28125), as in step 1 of module M00844.
4) L-Citrulline => N-(L-Arginino)succinate. Reaction R01954 (H70737_28120), as in step 2 of module M00844.
5) N-(L-Arginino)succinate => L-Arginine. Reaction R01086 (H70737_28115), as in step 3 of module M00844.
6) L-Arginine => CO2 + Ammonia. Reaction R13308. No gene is listed for this step.

[Further reactions]
* Ammonia <=> Carbamoyl phosphate. ATP + Ammonia + HCO3- <=> ADP + Carbamoyl phosphate + H2O (R00150, EC 2.7.2.2). Catalysed by carbamate kinase: H70737_05270.
* L-Glutamate <=> Ammonia. L-Glutamate + NADP+ + H2O <=> 2-Oxoglutarate + Ammonia + NADPH + H+ (R00248, EC 1.4.1.4). Catalysed by glutamate dehydrogenase (NADP+): H70737_29225.
* L-Arginine <=> L-Citrulline. 2 L-Arginine + 3 Reduced flavodoxin + 4 Oxygen <=> 2 L-Citrulline + 2 Nitric oxide + 3 Oxidized flavodoxin + 4 H2O (R11711, EC 1.14.14.47). Catalysed by nitric-oxide synthase, bacterial: H70737_29465.
* L-Glutamine => Ammonia. L-Glutamine + H2O <=> L-Glutamate + Ammonia (R00256, EC 3.5.1.2, 6.3.5.5). Catalysed by carbamoyl-phosphate synthase large subunit: H70737_22990; phosphoribosylformylglycinamidine synthase subunit PurQ / glutaminase: H70737_03360.

[Modules complete in this genome]
* Ornithine biosynthesis, glutamate => ornithine (M00028)
* Arginine biosynthesis, ornithine => arginine (M00844)
